Path2Models BMID000000142275: Vitamin B6 metabolism
Organism: Pyrococcus furiosus COM1
2 reactions and 5 genes.
The model assigns no subsystems; reactions are grouped by the KEGG pathway of their KEGG reaction, so a group may be only a fragment of its pathway. Arrows are two-way because the pipeline did not curate directions.

- H(+) + pyridoxal 5'-phosphate + 3 H2O + L-glutamate + phosphate ⇌ D-ribulose 5-phosphate(2-) + L-glutamine zwitterion + D-glyceraldehyde 3-phosphate in the intracellular. Pyridoxal 5-phosphate synthase (EC 4.3.3.6), encoded by pdxT or pdxS. KEGG R07456.
- H2O + 4-(phosphonooxy)-L-threonine ⇌ 4-hydroxy-L-threonine + phosphate in the intracellular. O-Phospho-4-hydroxy-L-threonine phospho-lyase (adding water) (EC 4.2.3.1), encoded by thrC or thrC or thrC or PFC_RS07950 or PFC_RS10320. KEGG R05086.

Genes: pdxT, pdxS, thrC, PFC_RS07950, PFC_RS10320